# Bacterial secretion system - Alteromonas australica DE170
KEGG pathway aaus03070
Organism: Alteromonas australica DE170 (Prokaryotes > Bacteria > other Gammaproteobacteria > Alteromonas)
Derived from the reference map by orthology, which does not show that the pathway is active here.
Class: Environmental Information Processing > Membrane transport

Genes
tolC (EP12_03245): outer membrane channel protein [K12340]
EP12_19375: general secretion pathway protein GspG [K02456]
EP12_19380: general secretion pathway protein GspH [K02457]
EP12_19390: general secretion pathway protein GspJ [K02459]
EP12_19405: general secretion pathway protein GspM [K02462]
secD (EP12_13675): preprotein translocase subunit SecD [K03072]
EP12_04075: preprotein translocase subunit SecD/SecF [K12257]
EP12_13670: preprotein translocase subunit SecF [K03074]
EP12_01925: preprotein translocase subunit SecE [K03073]
EP12_18040: preprotein translocase subunit SecE [K03073]
EP12_09405: preprotein translocase subunit SecG [K03075]
secY (EP12_17440): preprotein translocase subunit SecY [K03076]
yajC (EP12_13680): preprotein translocase subunit YajC [K03210]
EP12_20125: membrane protein insertase [K03217]
EP12_17810: hypothetical protein [K03110]
EP12_02505: preprotein translocase subunit SecB [K03071]
EP12_06380: signal recognition particle [K03106; EC 3.6.5.4]
EP12_02610: preprotein translocase subunit TatA [K03116]
EP12_02615: translocase [K03117]
